filtered-Reactions.tbl (DriesClose/Validation-PaRMMoSaHN): 2'-deoxy-alpha-D-ribose 1-phosphate degradation
Organism: an organism or community that the file does not name
4 reactions and 2 genes.

reaction | equation | compartment | EC | gene rule | PMID
rxn00778_c0: D-Ribose 1,5-phosphomutase | Ribose 1-phosphate <-> ribose-5-phosphate | cytosol | 5.4.2.7, 2.7.5.6 | KDHFCO_08300 | -
rxn01986_c0: 2-Deoxy-D-ribose 1-phosphate 1,5-phosphomutase | deoxyribose-1-phosphate <-> deoxyribose-5-phosphate | cytosol | 5.4.2.7, 2.7.5.6 | KDHFCO_08300 | -
rxn00784_c0: 2-deoxy-D-ribose-5-phosphate acetaldehyde-lyase (D-glyceraldehyde-3-phosphate-forming) | deoxyribose-5-phosphate <-> Acetaldehyde + Glyceraldehyde3-phosphate | cytosol | 4.1.2.4 | KDHFCO_05570 | -
rxn15115_c0: D-Ribose 1,5-phosphomutase | Ribose 1-phosphate <-> alpha-D-Ribose 5-phosphate | cytosol | 5.4.2.7, 2.7.5.6 | KDHFCO_08300 | -